# Cardiolipin Biosynthesis CL(a-13:0/i-18:0/i-12:0/a-13:0)[rac] (SMP0574492)

Organism: Bos taurus
Category: Metabolite Pathway / Metabolic
Propagated by homology from SMP0460532

## Summary
Cardiolipin (CL) is an important component of the inner mitochondrial membrane where it constitutes about 20% of the total lipid composition. It is essential for the optimal function of numerous enzymes that are involved in mitochondrial energy metabolism (Wikipedia). Cardiolipin biosynthesis occurs mainly in the mitochondria, but there also exists an alternative synthesis route for CDP-diacylglycerol that takes place in the endoplasmic reticulum. This second route may supplement this pathway. All membrane-localized enzymes are coloured dark green in the image. First, dihydroxyacetone phosphate (or glycerone phosphate) from glycolysis is used by the cytosolic enzyme glycerol-3-phosphate dehydrogenase [NAD(+)] to synthesize sn-glycerol 3-phosphate. Second, the mitochondrial outer membrane enzyme glycerol-3-phosphate acyltransferase esterifies an acyl-group to the sn-1 position of sn-glycerol 3-phosphate to form 1-acyl-sn-glycerol 3-phosphate (lysophosphatidic acid or LPA). Third, the enzyme 1-acyl-sn-glycerol-3-phosphate acyltransferase converts LPA into phosphatidic acid (PA or 1,2-diacyl-sn-glycerol 3-phosphate) by esterifying an acyl-group to the sn-2 position of the glycerol backbone. PA is then transferred to the inner mitochondrial membrane to continue cardiolipin synthesis. Fourth, magnesium-dependent phosphatidate cytidylyltransferase catalyzes the conversion of PA into CDP-diacylglycerol. Fifth, CDP-diacylglycerol--glycerol-3-phosphate 3-phosphatidyltransferase synthesizes phosphatidylglycerophosphate (PGP). Sixth, phosphatidylglycerophosphatase and protein-tyrosine phosphatase dephosphorylates PGP to form phosphatidylglycerol (PG). Last, cardiolipin synthase catalyzes the synthesis of cardiolipin by transferring a phosphatidyl group from a second CDP-diacylglycerol to PG. It requires a divalent metal cation cofactor.

## References
PMID 16305752, PMID 16276094, PMID 19393038